bin36_IDBA_re-assembly_contigs.fa_assembly.RAST.mdl (vicru93/Community-scale-metabolic-modelling-in-AD): Transport, Mitochondrial
Organism: an organism or community that the file does not name
3 reactions and 2 genes.
The model file names no subsystems; reactions are grouped by the subsystem or pathway that their identifiers have in BiGG, VMH, KEGG or MetaCyc, so a group may be only a fragment of its pathway.

1. iron (II) transport via diffusion (extracellular to periplasm) (rxn08475_c0)
   Fe2+ [cytosol] ⇌ Fe2+ [extracellular space]
   Genes: bin36_IDBA_re-assembly_contigs.fa_assembly.RAST.CDS.1415_mRNA and bin36_IDBA_re-assembly_contigs.fa_assembly.RAST.CDS.1415

2. Ammonia transport via diffusion (rxn05466_c0)
   NH3 [extracellular space] ⇌ NH3 [cytosol]

3. ethanol transport via diffusion (extracellular to periplasm) (rxn08428_c0)
   Ethanol [cytosol] ⇌ Ethanol [extracellular space]

Genes: bin36_IDBA_re-assembly_contigs.fa_assembly.RAST.CDS.1415_mRNA, bin36_IDBA_re-assembly_contigs.fa_assembly.RAST.CDS.1415